One subsystem of results_no_weight_file (opencobra/cobratoolbox), a genome-scale metabolic model of Escherichia coli str. K-12 substr. MG1655: 72 reactions.
The model file names no subsystems; reactions are grouped by the subsystem or pathway that their identifiers have in BiGG, VMH, KEGG or MetaCyc, so a group may be only a fragment of its pathway.

- amet + Selenocysteine <-> S-Adenosyl-L-homocysteine + Selenohomocysteine in the cytosol. S-Adenosyl-L-methionine:thiol S-methyltransferase, no gene assigned.
- amet + Selenomethionine <-> S-Adenosyl-L-homocysteine + Se-Methylselenomethionine in the cytosol. S-Adenosyl-L-methionine:L-methionine S-methyltransferase, no gene assigned.
- amet + Selenohomocysteine <-> S-Adenosyl-L-homocysteine + Selenomethionine in the cytosol. 5-methyltetrahydropteroyltri-L-glutamate:L-selenohomocysteine Se-methyltransferase, no gene assigned.
- amet + Methaneselenol <-> S-Adenosyl-L-homocysteine + Dimethyl selenide in the cytosol. S-adenosyl-L-methionine:methaneselenol Se-methyltransferase, no gene assigned.
- amet + Dimethyl selenide <-> S-Adenosyl-L-homocysteine + Trimethylselenonium in the cytosol. S-adenosyl-L-methionine:dimethyl-selenide Se-methyltransferase, no gene assigned.
- amet + seln <-> S-Adenosyl-L-homocysteine + Methaneselenol in the cytosol. S-adenosyl-L-methionine:hydrogen-selenide Se-methyltransferase, no gene assigned.
- H2O + Selenomethionine <-> 2-Oxobutanoate + NH3 + Methaneselenol in the cytosol. Selenomethionine methanethiol-lyase (deaminating), no gene assigned.
- H2O + Selenohomocysteine <-> pyr + NH3 + Methaneselenol in the cytosol. Se-methyl-L-selenocysteine methaneselenol-lyase (deaminating; pyruvate-forming), no gene assigned.
- 2 H+ + 2 NADPH + Methylselenic acid <-> 2 H2O + 2 NADP+ + Methaneselenol in the cytosol. methaneselenol:NADP+ oxidoreductase, no gene assigned.
- H2O + Selenocystathionine <-> pyr + NH3 + Selenohomocysteine in the cytosol. Selenocystathionine L-homocysteine-lyase (deaminating), no gene assigned.
- ATP C10H12N5O13P3 + TRNA(Met) + Selenomethionine <-> AMP C10H12N5O7P + Diphosphate + Selenomethionyl-tRNA(Met) in the cytosol. Selenomethionine:tRNAMet ligase (AMP-forming), no gene assigned.
- 4-methylthio 2-oxobutyrate + Selenohomocysteine <-> L-Methionine + Methylselenopyruvate in the cytosol. L-methionine:methylselenopyruvate aminotransferase, no gene assigned.
- Selenocysteine + O-Phosphorylhomoserine <-> Phosphate + Selenocystathionine in the cytosol. O-Phosphorylhomoserine succinate-lyase (adding cysteine), no gene assigned.
- O-Succinyl-L-homoserine + Selenocysteine <-> succ + Selenocystathionine in the cytosol. O-Succinyl-L-homoserine succinate-lyase (adding cysteine), no gene assigned.
- ATP C10H12N5O13P3 + sertrna(sec) <-> ADP C10H12N5O10P2 + O-Phosphoseryl-tRNA(Sec) in the cytosol. L-seryl-tRNA(Sec) kinase, no gene assigned.
- H2O + Selenophosphate + O-Phosphoseryl-tRNA(Sec) <-> 2 Phosphate + L-Selenocysteinyl-tRNA(Sec) in the cytosol. O-phosphoseryl-tRNA(Sec) selenium transferase, no gene assigned.
- Selenophosphate + sertrna(sec) <-> Phosphate + L-Selenocysteinyl-tRNA(Sec) in the cytosol. selenocysteine synthase, no gene assigned.
- amet + Selenocysteine <-> S-Adenosyl-L-homocysteine + Selenohomocysteine in the extracellular space. S-Adenosyl-L-methionine:thiol S-methyltransferase, no gene assigned.
- amet + Selenomethionine <-> S-Adenosyl-L-homocysteine + Se-Methylselenomethionine in the extracellular space. S-Adenosyl-L-methionine:L-methionine S-methyltransferase, no gene assigned.
- amet + Selenohomocysteine <-> S-Adenosyl-L-homocysteine + Selenomethionine in the extracellular space. 5-methyltetrahydropteroyltri-L-glutamate:L-selenohomocysteine Se-methyltransferase, no gene assigned.
- amet + Methaneselenol <-> S-Adenosyl-L-homocysteine + Dimethyl selenide in the extracellular space. S-adenosyl-L-methionine:methaneselenol Se-methyltransferase, no gene assigned.
- amet + Dimethyl selenide <-> S-Adenosyl-L-homocysteine + Trimethylselenonium in the extracellular space. S-adenosyl-L-methionine:dimethyl-selenide Se-methyltransferase, no gene assigned.
- amet + seln <-> S-Adenosyl-L-homocysteine + Methaneselenol in the extracellular space. S-adenosyl-L-methionine:hydrogen-selenide Se-methyltransferase, no gene assigned.
- H2O + Selenomethionine <-> NH3 + 2-Oxobutanoate + Methaneselenol in the extracellular space. Selenomethionine methanethiol-lyase (deaminating), no gene assigned.
- H2O + Selenohomocysteine <-> pyr + NH3 + Methaneselenol in the extracellular space. Se-methyl-L-selenocysteine methaneselenol-lyase (deaminating; pyruvate-forming), no gene assigned.
- 2 H+ + 2 NADPH + Methylselenic acid <-> 2 H2O + 2 NADP+ + Methaneselenol in the extracellular space. methaneselenol:NADP+ oxidoreductase, no gene assigned.
- H2O + Selenocystathionine <-> pyr + NH3 + Selenohomocysteine in the extracellular space. Selenocystathionine L-homocysteine-lyase (deaminating), no gene assigned.
- ATP C10H12N5O13P3 + TRNA(Met) + Selenomethionine <-> AMP C10H12N5O7P + Diphosphate + Selenomethionyl-tRNA(Met) in the extracellular space. Selenomethionine:tRNAMet ligase (AMP-forming), no gene assigned.
- 4-methylthio 2-oxobutyrate + Selenohomocysteine <-> L-Methionine + Methylselenopyruvate in the extracellular space. L-methionine:methylselenopyruvate aminotransferase, no gene assigned.
- Selenocysteine + O-Phosphorylhomoserine <-> Phosphate + Selenocystathionine in the extracellular space. O-Phosphorylhomoserine succinate-lyase (adding cysteine), no gene assigned.
- O-Succinyl-L-homoserine + Selenocysteine <-> succ + Selenocystathionine in the extracellular space. O-Succinyl-L-homoserine succinate-lyase (adding cysteine), no gene assigned.
- ATP C10H12N5O13P3 + sertrna(sec) <-> ADP C10H12N5O10P2 + O-Phosphoseryl-tRNA(Sec) in the extracellular space. L-seryl-tRNA(Sec) kinase, no gene assigned.
- H2O + Selenophosphate + O-Phosphoseryl-tRNA(Sec) <-> 2 Phosphate + L-Selenocysteinyl-tRNA(Sec) in the extracellular space. O-phosphoseryl-tRNA(Sec) selenium transferase, no gene assigned.
- Selenophosphate + sertrna(sec) <-> Phosphate + L-Selenocysteinyl-tRNA(Sec) in the extracellular space. selenocysteine synthase, no gene assigned.
- amet + Selenocysteine <-> S-Adenosyl-L-homocysteine + Selenohomocysteine in the periplasm. S-Adenosyl-L-methionine:thiol S-methyltransferase, no gene assigned.
- amet + Selenomethionine <-> S-Adenosyl-L-homocysteine + Se-Methylselenomethionine in the periplasm. S-Adenosyl-L-methionine:L-methionine S-methyltransferase, no gene assigned.
- amet + Selenohomocysteine <-> S-Adenosyl-L-homocysteine + Selenomethionine in the periplasm. 5-methyltetrahydropteroyltri-L-glutamate:L-selenohomocysteine Se-methyltransferase, no gene assigned.
- amet + Methaneselenol <-> S-Adenosyl-L-homocysteine + Dimethyl selenide in the periplasm. S-adenosyl-L-methionine:methaneselenol Se-methyltransferase, no gene assigned.
- amet + Dimethyl selenide <-> S-Adenosyl-L-homocysteine + Trimethylselenonium in the periplasm. S-adenosyl-L-methionine:dimethyl-selenide Se-methyltransferase, no gene assigned.
- amet + seln <-> S-Adenosyl-L-homocysteine + Methaneselenol in the periplasm. S-adenosyl-L-methionine:hydrogen-selenide Se-methyltransferase, no gene assigned.
- H2O + Selenomethionine <-> NH3 + 2-Oxobutanoate + Methaneselenol in the periplasm. Selenomethionine methanethiol-lyase (deaminating), no gene assigned.
- H2O + Selenohomocysteine <-> pyr + NH3 + Methaneselenol in the periplasm. Se-methyl-L-selenocysteine methaneselenol-lyase (deaminating; pyruvate-forming), no gene assigned.
- 2 H+ + 2 NADPH + Methylselenic acid <-> 2 H2O + 2 NADP+ + Methaneselenol in the periplasm. methaneselenol:NADP+ oxidoreductase, no gene assigned.
- H2O + Selenocystathionine <-> pyr + NH3 + Selenohomocysteine in the periplasm. Selenocystathionine L-homocysteine-lyase (deaminating), no gene assigned.
- ATP C10H12N5O13P3 + TRNA(Met) + Selenomethionine <-> AMP C10H12N5O7P + Diphosphate + Selenomethionyl-tRNA(Met) in the periplasm. Selenomethionine:tRNAMet ligase (AMP-forming), no gene assigned.
- 4-methylthio 2-oxobutyrate + Selenohomocysteine <-> L-Methionine + Methylselenopyruvate in the periplasm. L-methionine:methylselenopyruvate aminotransferase, no gene assigned.
- Selenocysteine + O-Phosphorylhomoserine <-> Phosphate + Selenocystathionine in the periplasm. O-Phosphorylhomoserine succinate-lyase (adding cysteine), no gene assigned.
- O-Succinyl-L-homoserine + Selenocysteine <-> succ + Selenocystathionine in the periplasm. O-Succinyl-L-homoserine succinate-lyase (adding cysteine), no gene assigned.
- ATP C10H12N5O13P3 + sertrna(sec) <-> ADP C10H12N5O10P2 + O-Phosphoseryl-tRNA(Sec) in the periplasm. L-seryl-tRNA(Sec) kinase, no gene assigned.
- H2O + Selenophosphate + O-Phosphoseryl-tRNA(Sec) <-> 2 Phosphate + L-Selenocysteinyl-tRNA(Sec) in the periplasm. O-phosphoseryl-tRNA(Sec) selenium transferase, no gene assigned.
- Selenophosphate + sertrna(sec) <-> Phosphate + L-Selenocysteinyl-tRNA(Sec) in the periplasm. selenocysteine synthase, no gene assigned.
- ATP C10H12N5O13P3 + H2O + seln <-> AMP C10H12N5O7P + Phosphate + Selenophosphate in the cytosol. ATP:selenide, water phosphotransferase, no gene assigned.
- 3 H2O + 3 NADP+ + seln <-> 5 H+ + 3 NADPH + slnt in the cytosol. Hydrogen selenide:NADP+ oxidoreductase, no gene assigned.
- H2O + A + slnt <-> AH2 + sel in the cytosol. selenite:reduced acceptor oxidoreductase, no gene assigned.
- AH2 + Selenocysteine <-> A + L-Alanine + seln in the cytosol. Selenocysteine reductase, no gene assigned.
- ATP C10H12N5O13P3 + sel <-> Diphosphate + Adenylylselenate in the cytosol. ATP:sulfate adenylyltransferase, no gene assigned.
- 4 Reduced glutathione + 2 H+ + slnt <-> Oxidized glutathione + 3 H2O + Selenodiglutathione in the cytosol. Painter reaction, no gene assigned.
- Reduced glutathione + Selenodiglutathione <-> Oxidized glutathione + Glutathiolselenolate in the cytosol. R09368, no gene assigned.
- H2O + ATP C10H12N5O13P3 + seln <-> AMP C10H12N5O7P + Phosphate + Selenophosphate in the extracellular space. ATP:selenide, water phosphotransferase, no gene assigned.
- 3 H2O + 3 NADP+ + seln <-> 5 H+ + 3 NADPH + slnt in the extracellular space. Hydrogen selenide:NADP+ oxidoreductase, no gene assigned.
- H2O + A + slnt <-> AH2 + sel in the extracellular space. selenite:reduced acceptor oxidoreductase, no gene assigned.
- AH2 + Selenocysteine <-> A + L-Alanine + seln in the extracellular space. Selenocysteine reductase, no gene assigned.
- ATP C10H12N5O13P3 + sel <-> Diphosphate + Adenylylselenate in the extracellular space. ATP:sulfate adenylyltransferase, no gene assigned.
- 4 Reduced glutathione + 2 H+ + slnt <-> 3 H2O + Oxidized glutathione + Selenodiglutathione in the extracellular space. Painter reaction, no gene assigned.
- Reduced glutathione + Selenodiglutathione <-> Oxidized glutathione + Glutathiolselenolate in the extracellular space. R09368, no gene assigned.
- H2O + ATP C10H12N5O13P3 + seln <-> AMP C10H12N5O7P + Phosphate + Selenophosphate in the periplasm. ATP:selenide, water phosphotransferase, no gene assigned.
- 3 H2O + 3 NADP+ + seln <-> 5 H+ + 3 NADPH + slnt in the periplasm. Hydrogen selenide:NADP+ oxidoreductase, no gene assigned.
- H2O + A + slnt <-> AH2 + sel in the periplasm. selenite:reduced acceptor oxidoreductase, no gene assigned.
- AH2 + Selenocysteine <-> A + L-Alanine + seln in the periplasm. Selenocysteine reductase, no gene assigned.
- ATP C10H12N5O13P3 + sel <-> Diphosphate + Adenylylselenate in the periplasm. ATP:sulfate adenylyltransferase, no gene assigned.
- 4 Reduced glutathione + 2 H+ + slnt <-> 3 H2O + Oxidized glutathione + Selenodiglutathione in the periplasm. Painter reaction, no gene assigned.
- Reduced glutathione + Selenodiglutathione <-> Oxidized glutathione + Glutathiolselenolate in the periplasm. R09368, no gene assigned.

Subsystem: Selenocompound metabolism